# Metabolic pathways - Verrucosispora sp. NA02020 (part 8 of 9)
KEGG pathway ver01100
Organism: Verrucosispora sp. NA02020 (Prokaryotes > Bacteria > Actinomycetota > Micromonospora)
The steps and any description are KEGG's general ones. This genome's genes are matched to them by orthology.

Further reactions:
* beta-D-Glucoside <=> D-Glucose. beta-D-Glucoside + H2O <=> D-Glucose + ROH (R03527, EC 3.2.1.21). Catalysed by beta-glucosidase: HUT12_17945; beta-glucosidase: HUT12_09140, HUT12_19710, HUT12_21395, HUT12_22005, HUT12_25410, HUT12_29530.
* D-Glucuronolactone <=> D-Glucarate. D-Glucuronolactone + NAD+ + 2 H2O <=> D-Glucarate + NADH + H+ (R02957, EC 1.2.1.3). Catalysed by aldehyde dehydrogenase (NAD+): HUT12_04260, HUT12_14015, HUT12_17280.
* 2,5-Dioxopentanoate <=> 2-Oxoglutarate. 2,5-Dioxopentanoate + NAD+ + H2O <=> 2-Oxoglutarate + NADH + H+ (R11768, EC 1.2.1.-). Catalysed by alpha-ketoglutaric semialdehyde dehydrogenase: HUT12_15300.
* L-Arabinose <=> L-Ribulose (R01761, EC 5.3.1.4). Catalysed by L-arabinose isomerase: araA (HUT12_15575).
* O-Succinyl-L-homoserine <=> 2-Oxobutanoate. O-Succinyl-L-homoserine + H2O <=> 2-Oxobutanoate + Succinate + Ammonia (R00999, EC 2.5.1.48). Catalysed by cystathionine gamma-synthase: HUT12_04780.
* O-Succinyl-L-homoserine <=> L-Homocysteine. O-Succinyl-L-homoserine + Hydrogen sulfide <=> L-Homocysteine + Succinate (R01288, EC 2.5.1.48). Catalysed by cystathionine gamma-synthase: HUT12_04780.
* Adenosyl cobyrinate hexaamide <=> Adenosyl cobinamide. Adenosyl cobyrinate hexaamide + (R)-1-Aminopropan-2-ol <=> Adenosyl cobinamide + H2O (R05226, EC 3.5.1.90). Catalysed by adenosylcobinamide hydrolase: HUT12_30530.
* Indole-3-acetaldehyde <=> Indole-3-acetate. Indole-3-acetaldehyde + NAD+ + H2O <=> Indole-3-acetate + NADH + H+ (R02678, EC 1.2.1.3). Catalysed by aldehyde dehydrogenase (NAD+): HUT12_04260, HUT12_14015, HUT12_17280.
* (Indol-3-yl)acetamide <=> Indole-3-acetate. (Indol-3-yl)acetamide + H2O <=> Indole-3-acetate + Ammonia (R03096, EC 3.5.1.4). Catalysed by amidase: HUT12_04785, HUT12_12130, HUT12_26030.
* Phenylacetyl-CoA <=> Phenylacetic acid. Phenylacetyl-CoA + H2O <=> Phenylacetic acid + CoA (R09840, EC 3.1.2.-). Catalysed by acyl-CoA thioesterase: paaI (HUT12_20690).
* L-Formylkynurenine <=> Formylanthranilate. L-Formylkynurenine + H2O <=> Formylanthranilate + L-Alanine (R03936, EC 3.7.1.3). Catalysed by kynureninase: HUT12_16640, kynU.
* Anthranilate <=> L-Kynurenine. L-Kynurenine + H2O <=> Anthranilate + L-Alanine (R00987, EC 3.7.1.3). Catalysed by kynureninase: HUT12_16640, kynU.
* 3-Hydroxyanthranilate <=> Cinnavalininate. 2 3-Hydroxyanthranilate + 4 Oxygen <=> Cinnavalininate + 2 Superoxide + 2 Hydrogen peroxide + 2 H+ (R02670, EC 1.11.1.21, 1.11.1.6). Catalysed by catalase: HUT12_16330; catalase-peroxidase: katG.
* Nicotinate D-ribonucleotide <=> Nicotinate. Nicotinate D-ribonucleotide + Diphosphate + ADP + Orthophosphate <=> Nicotinate + 5-Phospho-alpha-D-ribose 1-diphosphate + ATP + H2O + H+ (R01724, EC 6.3.4.21). Catalysed by nicotinate phosphoribosyltransferase: HUT12_06850.
* Nicotinate <=> Nicotinamide. Nicotinamide + H2O <=> Nicotinate + Ammonia (R01268, EC 3.5.1.19). Catalysed by nicotinamidase/pyrazinamidase: HUT12_06845.
* Nicotinate D-ribonucleotide <=> Deamino-NAD+. Deamino-NAD+ + H2O <=> AMP + Nicotinate D-ribonucleotide (R03004, EC 3.6.1.22). Catalysed by NAD+ diphosphatase: nudC (HUT12_27475).
* Nicotinate D-ribonucleotide <=> Nicotinate D-ribonucleoside. Nicotinate D-ribonucleotide + H2O <=> Nicotinate D-ribonucleoside + Orthophosphate (R03346, EC 3.1.3.5). Catalysed by 5'-nucleotidase: HUT12_31270; 5'-nucleotidase: HUT12_22295; 5'/3'-nucleotidase: HUT12_25500.
* Nicotinate D-ribonucleoside <=> Nicotinate. Nicotinate D-ribonucleoside + Orthophosphate <=> Nicotinate + alpha-D-Ribose 1-phosphate + H+ (R02295, EC 2.4.2.1). Catalysed by purine-nucleoside phosphorylase: deoD.
* NAD+ <=> NADP+. ATP + NAD+ <=> ADP + NADP+ (R00104, EC 2.7.1.23). Catalysed by NAD+ kinase: HUT12_10040, HUT12_11460.
* NAD+ <=> NADP+. NADPH + NAD+ <=> NADP+ + NADH (R00112, EC 1.6.1.1). Catalysed by NAD(P) transhydrogenase: sthA (HUT12_16270).
* dGDP <=> dGTP. dGTP + Pyruvate <=> dGDP + Phosphoenolpyruvate (R01858, EC 2.7.1.40). Catalysed by pyruvate kinase: pyk.
* dGDP <=> dGMP. ATP + dGMP <=> ADP + dGDP (R02090, EC 2.7.4.8). Catalysed by guanylate kinase: HUT12_11080.
* dCDP <=> dCMP. ATP + dCMP <=> ADP + dCDP (R01665, EC 2.7.4.25). Catalysed by CMP/dCMP kinase: HUT12_11110, HUT12_11545.
* Links Enzyme N6-(lipoyl)lysine + 4-Methyl-2-oxopentanoate and [Dihydrolipoyllysine-residue (2-methylpropanoyl)transferase] S-(3-methylbutanoyl)dihydrolipoyllysine. 4-Methyl-2-oxopentanoate + Enzyme N6-(lipoyl)lysine <=> [Dihydrolipoyllysine-residue (2-methylpropanoyl)transferase] S-(3-methylbutanoyl)dihydrolipoyllysine + CO2 (R01702, EC 1.2.4.4). Catalysed by 2-oxoisovalerate dehydrogenase E1 component subunit alpha: pdhA; 2-oxoisovalerate dehydrogenase E1 component subunit beta: HUT12_00580, HUT12_20505; 2-oxoisovalerate dehydrogenase E1 component: HUT12_25375.
* 1,4-beta-D-Mannan <=> D-Mannose. 1,4-beta-D-Mannan + (n-1) H2O <=> n D-Mannose (R01332, EC 3.2.1.78). Catalysed by mannan endo-1,4-beta-mannosidase: HUT12_09535.
* L-Alanine <=> Pyruvate. L-Alanine + NAD+ + H2O <=> Pyruvate + Ammonia + NADH + H+ (R00396, EC 1.4.1.1). Catalysed by alanine dehydrogenase: ald (HUT12_11515).
* L-Alanine <=> D-Alanine (R00401, EC 5.1.1.1). Catalysed by alanine racemase: HUT12_28085.
* Formate <=> CO2. Formate + NAD+ <=> H+ + CO2 + NADH (R00519, EC 1.17.1.9). Catalysed by formate dehydrogenase major subunit: HUT12_18390; formate dehydrogenase iron-sulfur subunit: HUT12_18385.
* L-Citrulline <=> L-Arginine. L-Arginine + H2O <=> L-Citrulline + Ammonia (R00552, EC 3.5.3.6). Catalysed by arginine deiminase: HUT12_31720.
* 4-Guanidinobutanamide <=> 4-Guanidinobutanoate. 4-Guanidinobutanamide + H2O <=> 4-Guanidinobutanoate + Ammonia (R03180, EC 3.5.1.4). Catalysed by amidase: HUT12_04785, HUT12_12130, HUT12_26030.
* D-Arginine <=> 5-Guanidino-2-oxopentanoate. D-Arginine + H2O + Oxygen <=> 5-Guanidino-2-oxopentanoate + Ammonia + Hydrogen peroxide (R02923, EC 1.4.3.3). Catalysed by D-amino-acid oxidase: HUT12_03430, HUT12_13800.
* 5-Guanidino-2-oxopentanoate <=> 4-Guanidinobutanal. 5-Guanidino-2-oxopentanoate <=> 4-Guanidinobutanal + CO2 (R03178, EC 4.1.1.75). Catalysed by 5-guanidino-2-oxopentanoate decarboxylase: HUT12_14960.
* Indole <=> L-Tryptophan. L-Serine + Indole <=> L-Tryptophan + H2O (R00674, EC 4.2.1.20). Catalysed by tryptophan synthase alpha chain: HUT12_24050, trpA; tryptophan synthase beta chain: trpB.
* Pyridoxal phosphate <=> Pyridoxamine phosphate. Pyridoxamine phosphate + H2O + Oxygen <=> Pyridoxal phosphate + Ammonia + Hydrogen peroxide (R00277, EC 1.4.3.5). Catalysed by pyridoxamine 5'-phosphate oxidase: pdxH.
* Pyridoxamine phosphate <=> Pyridoxamine. ATP + Pyridoxamine <=> ADP + Pyridoxamine phosphate (R02493, EC 2.7.1.35). Catalysed by pyridoxine kinase: pdxY.
* D-Gluconic acid <=> D-Glucono-1,5-lactone. D-Glucono-1,5-lactone + H2O <=> D-Gluconic acid (R01519, EC 3.1.1.17). Catalysed by gluconolactonase: HUT12_22185.
* D-Gluconic acid <=> 6-Phospho-D-gluconate. ATP + D-Gluconic acid <=> ADP + 6-Phospho-D-gluconate (R01737, EC 2.7.1.12). Catalysed by gluconokinase: HUT12_18635; gluconokinase: HUT12_21415.
* 2-Dehydro-3-deoxy-D-gluconate <=> (4S)-4,6-Dihydroxy-2,5-dioxohexanoate. 2-Dehydro-3-deoxy-D-gluconate + NAD+ <=> (4S)-4,6-Dihydroxy-2,5-dioxohexanoate + NADH + H+ (R01542, EC 1.1.1.127). Catalysed by 2-dehydro-3-deoxy-D-gluconate 5-dehydrogenase: HUT12_15645.
* O-Phospho-L-serine <=> S-Sulfo-L-cysteine. O-Phospho-L-serine + Thiosulfate <=> S-Sulfo-L-cysteine + Orthophosphate (R12092, EC 2.8.5.1). Catalysed by S-sulfo-L-cysteine synthase (3-phospho-L-serine-dependent): HUT12_14625.
* Tryptamine <=> Indole-3-acetaldehyde. Tryptamine + H2O + Oxygen <=> Indole-3-acetaldehyde + Ammonia + Hydrogen peroxide (R02173, EC 1.4.3.4). Catalysed by monoamine oxidase: HUT12_18760.
* 3-Hydroxy-5,9,17-trioxo-4,5:9,10-disecoandrosta-1(10),2-dien-4-oate <=> 3-[(3aS,4S,7aS)-7a-Methyl-1,5-dioxo-octahydro-1H-inden-4-yl]propanoate. 3-Hydroxy-5,9,17-trioxo-4,5:9,10-disecoandrosta-1(10),2-dien-4-oate + H2O <=> 3-[(3aS,4S,7aS)-7a-Methyl-1,5-dioxo-octahydro-1H-inden-4-yl]propanoate + (2Z,4Z)-2-Hydroxyhexa-2,4-dienoate (R09883, EC 3.7.1.17). Catalysed by 4,5:9,10-diseco-3-hydroxy-5,9,17-trioxoandrosta-1(10),2-diene-4-oate hydrolase: HUT12_12175.
* Thymine <=> Thymidine. Thymidine + Orthophosphate <=> Thymine + 2-Deoxy-D-ribose 1-phosphate (R01570, EC 2.4.2.4). Catalysed by thymidine phosphorylase: HUT12_04180.
* Thymidine <=> dTMP. ATP + Thymidine <=> ADP + dTMP (R01567, EC 2.7.1.21). Catalysed by thymidine kinase: HUT12_18045.
* dTTP <=> dTMP. dTTP + H2O <=> dTMP + Diphosphate (R11323, EC 3.6.1.-). Catalysed by nucleoside triphosphate pyrophosphatase: maf.
* Thymidine <=> dTMP. dTMP + H2O <=> Thymidine + Orthophosphate (R01569, EC 3.1.3.5). Catalysed by 5'-nucleotidase: HUT12_31270; 5'-nucleotidase: HUT12_22295; 5'/3'-nucleotidase: HUT12_25500.
* 7,8-Diaminononanoate <=> 8-Amino-7-(carboxyamino)nonanoate. 7,8-Diaminononanoate + CO2 <=> 8-Amino-7-(carboxyamino)nonanoate (R12933, EC 6.3.3.3). Catalysed by dethiobiotin synthetase: bioD.
* 3-Oxopimeloyl-CoA <=> Glutaryl-CoA. 3-Oxopimeloyl-CoA + CoA <=> Glutaryl-CoA + Acetyl-CoA (R05586, EC 2.3.1.16). Catalysed by acetyl-CoA acyltransferase: HUT12_19085, HUT12_08965, HUT12_14020, HUT12_31530.
* Biotin <=> Biotinyl-5'-AMP. ATP + Biotin <=> Diphosphate + Biotinyl-5'-AMP (R01074, EC 6.3.4.15). Catalysed by BirA family transcriptional regulator, biotin operon repressor / biotin---[acetyl-CoA-carboxylase] ligase: HUT12_04440.
* Biotinyl-5'-AMP <=> Holo-[carboxylase]. Biotinyl-5'-AMP + Apo-[carboxylase] <=> AMP + Holo-[carboxylase] (R05145, EC 6.3.4.15). Catalysed by BirA family transcriptional regulator, biotin operon repressor / biotin---[acetyl-CoA-carboxylase] ligase: HUT12_04440.
* Urea-1-carboxylate <=> CO2. Urea-1-carboxylate + H2O <=> 2 CO2 + 2 Ammonia (R00005, EC 3.5.1.54). Catalysed by allophanate hydrolase: atzF (HUT12_08905).
* Urea <=> HCO3-. Urea + 2 H2O <=> HCO3- + 2 Ammonia (R13420, EC 3.5.1.5). Catalysed by urease subunit alpha: HUT12_19365; urease subunit beta: HUT12_19370; urease subunit gamma: HUT12_19375.
* HCO3- <=> CO2. HCO3- + H+ <=> CO2 + H2O (R10092, EC 4.2.1.1). Catalysed by carbonic anhydrase: HUT12_03215, HUT12_25475.
* ADP-glucose <=> alpha-Maltose 1-phosphate. ADP-glucose + D-Glucose 1-phosphate <=> ADP + alpha-Maltose 1-phosphate (R11530, EC 2.4.1.342). Catalysed by alpha-maltose-1-phosphate synthase: glgA (HUT12_10020), HUT12_10045.
* alpha-Maltose 1-phosphate <=> Amylose. alpha-Maltose 1-phosphate + Amylose(n) <=> Orthophosphate + Amylose(n+2) (R09994, EC 2.4.99.16). Catalysed by starch synthase (maltosyl-transferring): HUT12_10005.
* Starch <=> Dextrin. Starch <=> Dextrin + Maltose (R02112, EC 3.2.1.1). Catalysed by alpha-amylase: HUT12_25580, HUT12_25625; maltose alpha-D-glucosyltransferase / alpha-amylase: HUT12_26970.
* Maltodextrin <=> Maltose. Maltodextrin + H2O <=> Maltose (R11262, EC 3.2.1.1). Catalysed by alpha-amylase: HUT12_25580, HUT12_25625; maltose alpha-D-glucosyltransferase / alpha-amylase: HUT12_26970.
* Maltose <=> D-Glucose. Maltose + H2O <=> 2 D-Glucose (R00028, EC 3.2.1.20). Catalysed by alpha-glucosidase: HUT12_01085, HUT12_01790, HUT12_04125, HUT12_26455.
* Maltose <=> alpha,alpha-Trehalose (R01557, EC 5.4.99.16). Catalysed by maltose alpha-D-glucosyltransferase / alpha-amylase: HUT12_26970.
* 4a-Hydroxytetrahydrobiopterin <=> Dihydrobiopterin. 4a-Hydroxytetrahydrobiopterin <=> Dihydrobiopterin + H2O (R04734, EC 4.2.1.96). Catalysed by 4a-hydroxytetrahydrobiopterin dehydratase: HUT12_27070, HUT12_27635.
* Naringenin <=> Naringenin 7-O-beta-D-glucoside. Naringenin 7-O-beta-D-glucoside + H2O <=> Naringenin + beta-D-Glucose (R13081, EC 3.2.1.21). Catalysed by beta-glucosidase: HUT12_17945; beta-glucosidase: HUT12_09140, HUT12_19710, HUT12_21395, HUT12_22005, HUT12_25410, HUT12_29530.
* Tyramine <=> 4-Hydroxyphenylacetaldehyde. Tyramine + H2O + Oxygen <=> 4-Hydroxyphenylacetaldehyde + Ammonia + Hydrogen peroxide (R02382, EC 1.4.3.4). Catalysed by monoamine oxidase: HUT12_18760.
* (S)-4-Hydroxymandelonitrile <=> Dhurrin. Dhurrin + H2O <=> (S)-4-Hydroxymandelonitrile + beta-D-Glucose (R10035, EC 3.2.1.21). Catalysed by beta-glucosidase: HUT12_17945; beta-glucosidase: HUT12_09140, HUT12_19710, HUT12_21395, HUT12_22005, HUT12_25410, HUT12_29530.
* Sphinganine 1-phosphate <=> Ethanolamine phosphate. Sphinganine 1-phosphate <=> Ethanolamine phosphate + Hexadecanal (R02464, EC 4.1.2.27). Catalysed by sphinganine-1-phosphate aldolase: HUT12_28665.
* Reduced FMN <=> FMN. Reduced FMN + NADP+ <=> FMN + NADPH + H+ (R05706, EC 1.5.1.38). Catalysed by FMN reductase: HUT12_11360, HUT12_19250.
* Reduced FMN <=> Dimethylbenzimidazole. Reduced FMN + Oxygen <=> Dimethylbenzimidazole + D-Erythrose 4-phosphate + H2O (R09083, EC 1.13.11.79). Catalysed by 5,6-dimethylbenzimidazole synthase: bluB (HUT12_13835).
* Reduced FMN <=> Prenylated FMNH2. Dimethylallyl phosphate + Reduced FMN <=> Prenylated FMNH2 + Orthophosphate (R11225, EC 2.5.1.129). Catalysed by flavin prenyltransferase: HUT12_02265.
* L-Ribulose 5-phosphate <=> L-Ribulose. ATP + L-Ribulose <=> ADP + L-Ribulose 5-phosphate (R02439, EC 2.7.1.16). Catalysed by L-ribulokinase: araB.
* dTDP-3-amino-2,3,6-trideoxy-4-keto-D-glucose <=> dTDP-3-amino-2,3,6-trideoxy-C-methyl-D-erythro-hexopyranos-4-ulose. dTDP-3-amino-2,3,6-trideoxy-4-keto-D-glucose + S-Adenosyl-L-methionine <=> dTDP-3-amino-2,3,6-trideoxy-C-methyl-D-erythro-hexopyranos-4-ulose + S-Adenosyl-L-homocysteine (R06627). Catalysed by methylation protein EvaC: HUT12_18890.
* Molybdoenzyme molybdenum cofactor <=> Cytidylyl molybdenum cofactor. Molybdoenzyme molybdenum cofactor + CTP <=> Cytidylyl molybdenum cofactor + Diphosphate (R11582, EC 2.7.7.76). Catalysed by molybdenum cofactor cytidylyltransferase: HUT12_16490.
* Ureidoacrylate <=> Aminoacrylate. Ureidoacrylate + H2O <=> Aminoacrylate + Carbamate (R09980, EC 3.5.1.110). Catalysed by ureidoacrylate peracid hydrolase: HUT12_18125.
* Dopamine <=> 3,4-Dihydroxyphenylacetaldehyde. Dopamine + H2O + Oxygen <=> 3,4-Dihydroxyphenylacetaldehyde + Ammonia + Hydrogen peroxide (R04300, EC 1.4.3.4). Catalysed by monoamine oxidase: HUT12_18760.
* 3-Methoxytyramine <=> 3-Methoxy-4-hydroxyphenylacetaldehyde. 3-Methoxytyramine + H2O + Oxygen <=> 3-Methoxy-4-hydroxyphenylacetaldehyde + Hydrogen peroxide + Ammonia (R04890, EC 1.4.3.4). Catalysed by monoamine oxidase: HUT12_18760.
* 5-Oxoproline <=> L-Glutamate. ATP + 5-Oxoproline + 2 H2O <=> ADP + Orthophosphate + L-Glutamate (R00251, EC 3.5.2.9). Catalysed by 5-oxoprolinase (ATP-hydrolysing) subunit A: HUT12_00555.
* Propanoate <=> Propanoyl-CoA. ATP + Propanoate + CoA <=> AMP + Diphosphate + Propanoyl-CoA (R00925, EC 6.2.1.1). Catalysed by acetyl-CoA synthetase: acs.
* Propanoate <=> Propanoyl phosphate. ATP + Propanoate <=> ADP + Propanoyl phosphate (R01353, EC 2.7.2.1). Catalysed by acetate kinase: HUT12_27180.
* D-Tagatose 6-phosphate <=> D-Tagatose 1,6-bisphosphate. D-Tagatose 6-phosphate + ATP <=> D-Tagatose 1,6-bisphosphate + ADP (R03236, EC 2.7.1.11). Catalysed by ATP-dependent phosphofructokinase / diphosphate-dependent phosphofructokinase: HUT12_24555.
* myo-Inositol 4-phosphate <=> myo-Inositol. myo-Inositol 4-phosphate + H2O <=> myo-Inositol + Orthophosphate (R01186, EC 3.1.3.25). Catalysed by myo-inositol-1(or 4)-monophosphatase: HUT12_06545, HUT12_08815, HUT12_31250.
* Glycerone <=> Glycerone phosphate. Phosphoenolpyruvate + Glycerone <=> Pyruvate + Glycerone phosphate (R01012, EC 2.7.1.121). Catalysed by phosphoenolpyruvate---glycerone phosphotransferase subunit DhaL: HUT12_03465.
* 4-Aminobutyraldehyde <=> 4-Aminobutanoate. 4-Aminobutyraldehyde + NADP+ + H2O <=> 4-Aminobutanoate + NADPH + H+ (R01986, EC 1.2.1.3). Catalysed by aldehyde dehydrogenase (NAD+): HUT12_04260, HUT12_14015, HUT12_17280.
* 4-Aminobutyraldehyde <=> 4-Aminobutanoate. 4-Aminobutyraldehyde + NAD+ + H2O <=> 4-Aminobutanoate + NADH + H+ (R02549, EC 1.2.1.3). Catalysed by aldehyde dehydrogenase (NAD+): HUT12_04260, HUT12_14015, HUT12_17280.
* Spermidine <=> 1,3-Diaminopropane + 4-Aminobutyraldehyde. Spermidine + Oxygen + H2O <=> 1,3-Diaminopropane + 4-Aminobutyraldehyde + Hydrogen peroxide (R01914, EC 1.5.99.6). Catalysed by spermidine dehydrogenase: HUT12_18865.
* Spermidine <=> 1,3-Diaminopropane + 4-Aminobutyraldehyde. Spermidine + Acceptor + H2O <=> 1,3-Diaminopropane + 4-Aminobutyraldehyde + Reduced acceptor (R01915, EC 1.5.99.6). Catalysed by spermidine dehydrogenase: HUT12_18865.
* L-Noradrenaline <=> 3,4-Dihydroxymandelaldehyde. L-Noradrenaline + H2O + Oxygen <=> 3,4-Dihydroxymandelaldehyde + Ammonia + Hydrogen peroxide (R02532, EC 1.4.3.4). Catalysed by monoamine oxidase: HUT12_18760.
* 3,4-Dihydroxymandelaldehyde <=> L-Adrenaline. L-Adrenaline + H2O + Oxygen <=> 3,4-Dihydroxymandelaldehyde + Methylamine + Hydrogen peroxide (R02919, EC 1.4.3.4). Catalysed by monoamine oxidase: HUT12_18760.
* L-Metanephrine <=> 3-Methoxy-4-hydroxyphenylglycolaldehyde. L-Metanephrine + H2O + Oxygen <=> 3-Methoxy-4-hydroxyphenylglycolaldehyde + Hydrogen peroxide + Methylamine (R04894, EC 1.4.3.4). Catalysed by monoamine oxidase: HUT12_18760.
* 3,4-Dihydroxymandelaldehyde <=> 3,4-Dihydroxyphenylethyleneglycol. 3,4-Dihydroxyphenylethyleneglycol + NAD+ <=> 3,4-Dihydroxymandelaldehyde + NADH + H+ (R04880, EC 1.1.1.1). Catalysed by alcohol dehydrogenase, propanol-preferring: HUT12_09800, HUT12_16840.
* L-Normetanephrine <=> 3-Methoxy-4-hydroxyphenylglycolaldehyde. L-Normetanephrine + H2O + Oxygen <=> 3-Methoxy-4-hydroxyphenylglycolaldehyde + Ammonia + Hydrogen peroxide (R04893, EC 1.4.3.4). Catalysed by monoamine oxidase: HUT12_18760.
* Creatinine <=> Creatine. Creatinine + H2O <=> Creatine (R01884, EC 3.5.2.10). Catalysed by creatinine amidohydrolase: HUT12_15335, HUT12_22240.
* N-Methylhydantoin <=> N-Carbamoylsarcosine. ATP + N-Methylhydantoin + 2 H2O <=> ADP + Orthophosphate + N-Carbamoylsarcosine (R03187, EC 3.5.2.14). Catalysed by N-methylhydantoinase A: HUT12_12445, HUT12_13635; N-methylhydantoinase B: HUT12_05225, HUT12_12450, HUT12_13605.
* L-Glutamate 5-semialdehyde <=> L-Glutamate. L-Glutamate 5-semialdehyde + NAD+ + H2O <=> L-Glutamate + NADH + H+ (R00245, EC 1.2.1.88). Catalysed by 1-pyrroline-5-carboxylate dehydrogenase: pruA.
* 3'-Phosphoadenylyl sulfate <=> Adenylyl sulfate. 3'-Phosphoadenylyl sulfate + H2O <=> Adenylyl sulfate + Orthophosphate (R00508, EC 3.1.3.7). Catalysed by 3'(2'), 5'-bisphosphate nucleotidase: HUT12_04075; bifunctional oligoribonuclease and PAP phosphatase NrnA: HUT12_08255.
* 2-Dehydro-3-deoxy-L-galactonate <=> (4S)-4,6-Dihydroxy-2,5-dioxohexanoate. 2-Dehydro-3-deoxy-L-galactonate + NAD+ <=> (4S)-4,6-Dihydroxy-2,5-dioxohexanoate + NADH + H+ (R11035, EC 1.1.1.389). Catalysed by 2-dehydro-3-deoxy-L-galactonate 5-dehydrogenase: HUT12_15640.
* D-Galactose <=> D-Tagatose (R13545, EC 5.3.1.4). Catalysed by L-arabinose isomerase: araA.
* Arabinan <=> L-Arabinose. Arabinan + H2O <=> Arabinan + L-Arabinose (R01762, EC 3.2.1.55). Catalysed by arabinoxylan arabinofuranohydrolase: HUT12_13190, HUT12_16035, HUT12_17110.
* Raffinose <=> Sucrose. Raffinose + H2O <=> D-Galactose + Sucrose (R01103, EC 3.2.1.22). Catalysed by alpha-galactosidase: HUT12_15540.
* Raffinose <=> Melibiose. Raffinose + H2O <=> Melibiose + D-Fructose (R02410, EC 3.2.1.26). Catalysed by beta-fructofuranosidase: HUT12_15480.
* Melibiose <=> D-Glucose. Melibiose + H2O <=> D-Galactose + D-Glucose (R01101, EC 3.2.1.22). Catalysed by alpha-galactosidase: HUT12_15540.
* Stachyose <=> D-Gal alpha 1->6D-Gal alpha 1->6D-Glucose. Stachyose + H2O <=> D-Gal alpha 1->6D-Gal alpha 1->6D-Glucose + D-Fructose (R03635, EC 3.2.1.26). Catalysed by beta-fructofuranosidase: HUT12_15480.
* D-Gal alpha 1->6D-Gal alpha 1->6D-Glucose <=> D-Galactose. D-Gal alpha 1->6D-Gal alpha 1->6D-Glucose + H2O <=> D-Galactose + Melibiose (R05549, EC 3.2.1.22). Catalysed by alpha-galactosidase: HUT12_15540.
* Raffinose <=> Stachyose. Stachyose + H2O <=> Raffinose + D-Galactose (R03634, EC 3.2.1.22). Catalysed by alpha-galactosidase: HUT12_15540.
* sn-Glycerol 3-phosphate <=> Glycerol. sn-Glycerol 3-phosphate + H2O <=> Glycerol + Orthophosphate (R00841, EC 3.1.3.21). Catalysed by glycerol-1-phosphatase: HUT12_11435.
* sn-Glycerol 3-phosphate <=> Glycerone phosphate. sn-Glycerol 3-phosphate + NAD+ <=> Glycerone phosphate + NADH + H+ (R00842, EC 1.1.1.94). Catalysed by glycerol-3-phosphate dehydrogenase (NAD(P)+): HUT12_07700.
* sn-Glycerol 3-phosphate <=> Glycerone phosphate. sn-Glycerol 3-phosphate + NADP+ <=> Glycerone phosphate + NADPH + H+ (R00844, EC 1.1.1.94). Catalysed by glycerol-3-phosphate dehydrogenase (NAD(P)+): HUT12_07700.
* sn-Glycerol 3-phosphate <=> Glycerol. ATP + Glycerol <=> ADP + sn-Glycerol 3-phosphate (R00847, EC 2.7.1.30). Catalysed by glycerol kinase: glpK (HUT12_19445).
* sn-Glycerol 3-phosphate <=> Glycerone phosphate. sn-Glycerol 3-phosphate + FAD <=> Glycerone phosphate + FADH2 (R00848, EC 1.1.5.3). Catalysed by glycerol-3-phosphate dehydrogenase: HUT12_29825.
* 1,2-Diacyl-sn-glycerol <=> Phosphatidate. ATP + 1,2-Diacyl-sn-glycerol <=> ADP + Phosphatidate (R02240, EC 2.7.1.107). Catalysed by diacylglycerol kinase (ATP): HUT12_17100.
* 1,2-Diacyl-sn-glycerol <=> 3-D-Glucosyl-1,2-diacylglycerol. UDP-glucose + 1,2-Diacyl-sn-glycerol <=> UDP + 3-D-Glucosyl-1,2-diacylglycerol (R02689, EC 2.4.1.336). Catalysed by 1,2-diacylglycerol 3-beta-glucosyltransferase: HUT12_25005.
* N-Acetyl-D-glucosamine 6-phosphate <=> D-Glucosamine 6-phosphate. N-Acetyl-D-glucosamine 6-phosphate + H2O <=> D-Glucosamine 6-phosphate + Acetate (R02059, EC 3.5.1.25). Catalysed by N-acetylglucosamine-6-phosphate deacetylase: nagA (HUT12_29975).
* N-Acetyl-D-glucosamine 6-phosphate <=> N-Acetylmuramic acid 6-phosphate. (R)-Lactate + N-Acetyl-D-glucosamine 6-phosphate <=> N-Acetylmuramic acid 6-phosphate + H2O (R08555, EC 4.2.1.126). Catalysed by N-acetylmuramic acid 6-phosphate etherase: HUT12_26390.
* cis-4-Hydroxy-D-proline <=> 1-Pyrroline-4-hydroxy-2-carboxylate. cis-4-Hydroxy-D-proline + Oxygen <=> 1-Pyrroline-4-hydroxy-2-carboxylate + Hydrogen peroxide (R04221, EC 1.4.3.3). Catalysed by D-amino-acid oxidase: HUT12_03430, HUT12_13800.
* Lactosylceramide <=> Globotriaosylceramide. H2O + Globotriaosylceramide <=> D-Galactose + Lactosylceramide (R05961, EC 3.2.1.22). Catalysed by alpha-galactosidase: HUT12_15540.
* Globotriaosylceramide <=> Globoside. H2O + Globoside <=> N-Acetyl-D-galactosamine + Globotriaosylceramide (R05963, EC 3.2.1.52). Catalysed by hexosaminidase: HUT12_25910.
* GM3 <=> GM2. GM2 + H2O <=> GM3 + N-Acetyl-D-galactosamine (R06004, EC 3.2.1.52). Catalysed by hexosaminidase: HUT12_25910.
* Pectate <=> 4-(4-Deoxy-alpha-D-gluc-4-enuronosyl)-D-galacturonate. Pectate <=> 4-(4-Deoxy-alpha-D-gluc-4-enuronosyl)-D-galacturonate + Pectate (R02361, EC 4.2.2.2). Catalysed by pectate lyase: HUT12_20910, HUT12_20915.
* CDP-diacylglycerol <=> Phosphatidylglycerophosphate. CDP-diacylglycerol + sn-Glycerol 3-phosphate <=> CMP + Phosphatidylglycerophosphate (R01801, EC 2.7.8.5). Catalysed by CDP-diacylglycerol---glycerol-3-phosphate 3-phosphatidyltransferase: pgsA (HUT12_08390).
* CDP-diacylglycerol + Phosphatidylglycerol <=> Cardiolipin. Phosphatidylglycerol + CDP-diacylglycerol <=> Cardiolipin + CMP (R02030, EC 2.7.8.41). Catalysed by cardiolipin synthase (CMP-forming): HUT12_18315.
* D-Glucose 6-phosphate <=> D-Glucose. ATP + D-Glucose <=> ADP + D-Glucose 6-phosphate (R00299, EC 2.7.1.2). Catalysed by glucokinase: HUT12_07715, HUT12_24615, HUT12_29970.
* D-Glucose 6-phosphate <=> D-Fructose 6-phosphate (R00771, EC 5.3.1.9). Catalysed by glucose-6-phosphate isomerase: pgi, HUT12_22695.
* D-Glucose 6-phosphate <=> 1D-myo-Inositol 3-phosphate (R07324, EC 5.5.1.4). Catalysed by myo-inositol-1-phosphate synthase: HUT12_25790, HUT12_31200, HUT12_32000.
* D-Ornithine <=> 5-Amino-2-oxopentanoic acid. D-Ornithine + H2O + Oxygen <=> 5-Amino-2-oxopentanoic acid + Ammonia + Hydrogen peroxide (R02457, EC 1.4.3.3). Catalysed by D-amino-acid oxidase: HUT12_03430, HUT12_13800.
* Lactosylceramide sulfate <=> Gangliotriaosylceramide-II3 sulfate. Gangliotriaosylceramide-II3 sulfate + H2O <=> Lactosylceramide sulfate + N-Acetyl-D-galactosamine (R12963, EC 3.2.1.52). Catalysed by hexosaminidase: HUT12_25910.
* Glutathione <=> Cys-Gly. Glutathione + H2O <=> Cys-Gly + L-Glutamate (R00494, EC 3.4.19.13). Catalysed by gamma-glutamyltranspeptidase / glutathione hydrolase: HUT12_30460.
* Cys-Gly <=> Glycine + L-Cysteine. Cys-Gly + H2O <=> L-Cysteine + Glycine (R00899, EC 3.4.11.1, 3.4.11.2). Catalysed by leucyl aminopeptidase: HUT12_03645, HUT12_24865; aminopeptidase N: pepN (HUT12_26015), pepN (HUT12_29300).
* Glutathione <=> (5-L-Glutamyl)-L-amino acid. Glutathione + L-Amino acid <=> Cys-Gly + (5-L-Glutamyl)-L-amino acid (R01262, EC 2.3.2.2). Catalysed by gamma-glutamyltranspeptidase / glutathione hydrolase: HUT12_30460.
* R-S-Glutathione <=> R-S-Cysteinylglycine. R-S-Glutathione + H2O <=> R-S-Cysteinylglycine + L-Glutamate (R03916, EC 2.3.2.2). Catalysed by gamma-glutamyltranspeptidase / glutathione hydrolase: HUT12_30460.
* R-S-Cysteinylglycine <=> S-Substituted L-cysteine. R-S-Cysteinylglycine + H2O <=> S-Substituted L-cysteine + Glycine (R04951, EC 3.4.11.1, 3.4.11.2). Catalysed by leucyl aminopeptidase: HUT12_03645, HUT12_24865; aminopeptidase N: pepN.
* Glutathione disulfide <=> Glutathione. Hydrogen peroxide + 2 Glutathione <=> Glutathione disulfide + 2 H2O (R00274, EC 1.11.1.9). Catalysed by glutathione peroxidase: HUT12_24525.
* L-Fucose <=> L-Fucono-1,5-lactone. L-Fucose + NAD+ <=> L-Fucono-1,5-lactone + NADH + H+ (R08926, EC 1.1.1.122). Catalysed by D-threo-aldose 1-dehydrogenase: HUT12_16555.
* L-Fucono-1,5-lactone <=> L-Fuconate. L-Fucono-1,5-lactone + H2O <=> L-Fuconate (R10689, EC 3.1.1.120). Catalysed by L-fucono-1,5-lactonase: HUT12_14385, HUT12_15630.
* Peptide <=> L-Proline. Peptide + H2O <=> L-Proline + Peptide (R00135, EC 3.4.11.5). Catalysed by proline iminopeptidase: pip (HUT12_15580).
* 4-Hydroxy-2-oxoglutarate <=> Glyoxylate. 4-Hydroxy-2-oxoglutarate <=> Pyruvate + Glyoxylate (R00470, EC 4.1.3.42). Catalysed by 2-dehydro-3-deoxyphosphogluconate aldolase / (4S)-4-hydroxy-2-oxoglutarate aldolase: eda, HUT12_18650.
* L-Asparagine <=> L-Aspartate. L-Asparagine + H2O <=> L-Aspartate + Ammonia (R00485, EC 3.5.1.1). Catalysed by L-asparaginase: HUT12_12210.
* L-Asparagine <=> L-Aspartate. ATP + L-Aspartate + L-Glutamine + H2O <=> AMP + Diphosphate + L-Asparagine + L-Glutamate (R00578, EC 6.3.5.4). Catalysed by asparagine synthase (glutamine-hydrolysing): HUT12_04755, HUT12_11690, HUT12_20410, asnB (HUT12_22375).
* ITP <=> IMP. ITP + H2O <=> IMP + Diphosphate (R00720, EC 3.6.1.66). Catalysed by XTP/dITP diphosphohydrolase: rdgB.
* ITP <=> IDP. ATP + IDP <=> ADP + ITP (R00722, EC 2.7.4.6). Catalysed by nucleoside-diphosphate kinase: ndk.
* Ethanol <=> Acetaldehyde. Ethanol + NADP+ <=> Acetaldehyde + NADPH + H+ (R00746, EC 1.1.1.2). Catalysed by alcohol dehydrogenase (NADP+): HUT12_15225.
* Ethanol <=> Acetaldehyde. Ethanol + NAD+ <=> Acetaldehyde + NADH + H+ (R00754, EC 1.1.1.1). Catalysed by alcohol dehydrogenase, propanol-preferring: HUT12_09800, HUT12_16840.
* Mannitol <=> D-Fructose. Mannitol + NAD+ <=> D-Fructose + NADH + H+ (R00868, EC 1.1.1.67). Catalysed by mannitol 2-dehydrogenase: HUT12_22600.
* Dolichyl phosphate D-mannose <=> GDP-mannose + Dolichyl phosphate. GDP-mannose + Dolichyl phosphate <=> GDP + Dolichyl phosphate D-mannose (R01009, EC 2.4.1.83). Catalysed by dolichol-phosphate mannosyltransferase: HUT12_10440, HUT12_17915.
* D-Ribose <=> D-Ribose 5-phosphate. ATP + D-Ribose <=> ADP + D-Ribose 5-phosphate (R01051, EC 2.7.1.15). Catalysed by ribokinase: HUT12_07245.
* ADP-ribose <=> D-Ribose 5-phosphate. ADP-ribose + H2O <=> AMP + D-Ribose 5-phosphate (R01054, EC 3.6.1.13). Catalysed by ADP-ribose diphosphatase: HUT12_06030, HUT12_23310.
* Butanal <=> Butanoyl-CoA. Butanal + CoA + NAD+ <=> Butanoyl-CoA + NADH + H+ (R01172, EC 1.2.1.10). Catalysed by acetaldehyde dehydrogenase: HUT12_12155, HUT12_13565, HUT12_26060.
* Phenyllactate <=> Phenylpyruvate. Phenyllactate + NAD+ <=> Phenylpyruvate + NADH + H+ (R01370, EC 1.1.1.237). Catalysed by hydroxycarboxylate dehydrogenase B: HUT12_13325.
* Phenyllactate <=> Phenylpyruvate. Phenyllactate + NADP+ <=> Phenylpyruvate + NADPH + H+ (R01371, EC 1.1.1.237). Catalysed by hydroxycarboxylate dehydrogenase B: HUT12_13325.
* 1,4-beta-D-Xylan <=> D-Xylose. D-Xylose + 1,4-beta-D-Xylan <=> 1,4-beta-D-Xylan + H2O (R01433, EC 3.2.1.37). Catalysed by xylan 1,4-beta-xylosidase: HUT12_09430, HUT12_16200.
* D-Xylose <=> D-Xylulose (R01432, EC 5.3.1.5). Catalysed by xylose isomerase: HUT12_26470.
* D-Xylose <=> Xylitol. Xylitol + Oxygen <=> D-Xylose + Hydrogen peroxide (R07152, EC 1.1.3.41). Catalysed by alditol oxidase: HUT12_25600.
* Cob(I)alamin <=> Cobamide coenzyme. ATP + Cob(I)alamin <=> Triphosphate + Cobamide coenzyme (R01492, EC 2.5.1.17). Catalysed by cob(I)alamin adenosyltransferase: HUT12_26705; cob(I)alamin adenosyltransferase: cobO.
